Amino sugar and nucleotide sugar metabolism in Homo sapiens
Subsystem of blankName (saracardoso/Metabolic_Models), a genome-scale metabolic model of Homo sapiens. It holds 32 reactions and 31 genes.

- 2 chitin-component + H2O -> chitobiose in the extracellular. MAR03986, encoded by CHIT1 or CHIA. PMID 17267599. Closed in the default model.
- chitobiose + H2O -> 2 N-acetylglucosamine in the lysosome. MAR03988 (EC 3.2.1.52), encoded by HEXB or HEXD or HEXA. PMID 10481922, 2423070, 6219664, 758959.
- H+ + UDP-glucuronate -> CO2 + UDP-xylose in the endoplasmic reticulum. MAR04124 (EC 4.1.1.35), encoded by UXS1. PMID 11877387.
- ATP + glucosamine -> ADP + glucosamine-6-phosphate + H+ in the cytosol. MAR04494 (EC 2.7.1.1), encoded by GCK or HKDC1 or HK1 or HK2 or HK3. PMID 16906315, 7061426, 7150652, 8717435. Closed in the default model.
- glucosamine-6-phosphate + H2O -> fructose-6-phosphate + H+ + NH3 in the cytosol. MAR04299 (EC 3.5.99.6), encoded by GNPDA1 or GNPDA2. PMID 10481053, 12965206, 14484386, 7577655.
- fructose-6-phosphate + glutamine -> glucosamine-6-phosphate + glutamate in the cytosol. MAR04300 (EC 2.6.1.16), encoded by GFPT2 or GFPT1. PMID 10806197, 1247594. Closed in the default model.
- acetyl-CoA + glucosamine-6-phosphate -> CoA + H+ + N-acetylglucosamine-6-phosphate in the cytosol. MAR04628 (EC 2.3.1.4), encoded by GNPNAT1. PMID 10777580, 13428743, 2390284. Closed in the default model.
- H2O + N-acetylglucosamine-6-phosphate -> acetate + glucosamine-6-phosphate in the cytosol. MAR04629 (EC 3.5.1.25), encoded by AMDHD2 or CEMP1.
- N-acetylglucosamine-6-phosphate -> N-acetylglucosamine-1-phosphate in the cytosol. MAR04631 (EC 5.4.2.3), encoded by PGM3. PMID 11004509, 1149741.
- H+ + N-acetylglucosamine-1-phosphate + UTP -> PPi + UDP-N-acetylglucosamine in the cytosol. MAR04158 (EC 2.7.7.23), encoded by UAP1 or UAP1L1. PMID 6303311.
- UDP-N-acetyl-D-galactosamine <-> UDP-N-acetylglucosamine in the cytosol. MAR04159 (EC 5.1.3.7), encoded by GALE. PMID 11841944, 2820646, 656081.
- H2O + UDP-N-acetylglucosamine -> H+ + N-acetyl-D-mannosamine + UDP in the cytosol. MAR04526 (EC 5.1.3.14), encoded by GNE. PMID 10431835, 15748884, 3740419, 4337336, 5063602, 5417402, 9305887, 9305888. Closed in the default model.
- N-acetyl-D-mannosamine <-> N-acetylglucosamine in the cytosol. MAR04527 (EC 5.1.3.8), encoded by RENBP. PMID 10502668, 11098137, 3977862, 3995085, 6303311, 9990133.
- ATP + N-acetylglucosamine -> ADP + H+ + N-acetylglucosamine-6-phosphate in the cytosol. MAR04524 (EC 2.7.1.59), encoded by NAGK. PMID 10824116, 9523722.
- ATP + N-acetyl-D-mannosamine -> ADP + H+ + N-acetylmannosamine-6-phosphate in the cytosol. MAR04528 (EC 2.7.1.60), encoded by GNE. PMID 10431835, 6303311.
- H2O + N-acetylmannosamine-6-phosphate + PEP -> N-acetylneuraminate-9-phosphate + Pi in the cytosol. MAR04529 (EC 2.5.1.56, 2.5.1.57), encoded by NANS. PMID 10749855, 11886839, 3977862, 6093772.
- H2O + N-acetylneuraminate-9-phosphate -> N-acetylneuraminate + Pi in the cytosol. MAR04530 (EC 3.1.3.29), encoded by NANP. PMID 16237198, 6093772, 6651781.
- H+ + N-acetylneuraminate + NADH + O2 -> H2O + NAD+ + neungc in the cytosol. MAR04531 (EC 1.14.18.2), no gene assigned. PMID 11522391, 12192086.
- CMP-neuNGc + PPi <-> CTP + neungc in the cytosol. MAR04532 (EC 2.7.7.43), encoded by CMAS. PMID 1577759, 422125, 4288894, 4803836, 9689047.
- CTP + N-acetylneuraminate -> CMP-N-acetylneuraminate + PPi in the cytosol. MAR08377 (EC 2.7.7.43), encoded by CMAS.
- N-acetyl-D-mannosamine + pyruvate <-> N-acetylneuraminate in the cytosol. MAR08373, encoded by NPL.
- H2O + UDP-N-acetylglucosamine -> H+ + N-acetyl-D-mannosamine + UDP in the endoplasmic reticulum. MAR04525 (EC 5.1.3.14), encoded by GNE. PMID 10431835, 15748884, 3740419, 4337336, 5063602, 5417402, 9305887, 9305888. Closed in the default model.
- CMP-neuNGc + H2O + NAD+ -> CMP-N-acetylneuraminate + H+ + NADH + O2 in the cytosol. MAR04533 (EC 1.14.18.2), no gene assigned. PMID 11211935, 2249689, 8112313. Closed in the default model.
- CMP-neuNGc + H2O + NADP+ -> CMP-N-acetylneuraminate + H+ + NADPH + O2 in the cytosol. MAR04534 (EC 1.14.18.2), no gene assigned. PMID 10052592, 1964451, 2249689.
- CMP-N-acetylneuraminate + PPi <-> CTP + N-acetylneuraminate in the nucleus. MAR04536 (EC 2.7.7.43), encoded by CMAS. PMID 6084482, 9689047.
- ATP + N-acetylgalactosamine -> ADP + H+ + N-acetylgalactosamine-1-phosphate in the cytosol. MAR08366, no gene assigned. Closed in the default model.
- H+ + N-acetylgalactosamine-1-phosphate + UTP -> PPi + UDP-N-acetyl-D-galactosamine in the cytosol. MAR08368, no gene assigned. Closed in the default model.
- ITP + N-acetylgalactosamine -> H+ + IDP + N-acetylgalactosamine-1-phosphate in the cytosol. MAR08367, no gene assigned. Closed in the default model.
- H2O + mannose-6-phosphate + PEP -> 3-deoxy-D-glycero-D-galacto-2-nonulosonic acid-9-phosphate + Pi in the cytosol. MAR08371, encoded by NANS.
- 3-deoxy-D-glycero-D-galacto-2-nonulosonic acid-9-phosphate + H2O -> 3-deoxy-D-glycero-D-galacto-2-nonulosonic acid + Pi in the cytosol. MAR08372, no gene assigned.
- chitin-component + H2O -> N-acetylglucosamine in the cytosol. MAR08375 (EC 3.2.1.14), encoded by MANSC1 or CHI3L1 or CHIT1 or CHIA. Closed in the default model.
- chitin-component + H2O -> N-acetylglucosamine in the extracellular. MAR08376 (EC 3.2.1.14), encoded by CHIA. Closed in the default model.